A KEGG organism pathway
Organism: Wolbachia endosymbiont of Frankliniella intonsa (Prokaryotes > Bacteria > Alphaproteobacteria > Wolbachia)
Projected from a reference pathway through KEGG orthologs, so not all of it need apply to this organism.

Reactions:
- L-Selenocystathionine => Selenohomocysteine. L-Selenocystathionine + H2O <=> Selenohomocysteine + Ammonia + Pyruvate (R04941, EC 4.4.1.13). Catalysed by cysteine-S-conjugate beta-lyase: metC (M3L71_05470).
- L-Selenomethionine => Selenomethionyl-tRNA(Met). ATP + L-Selenomethionine + tRNA(Met) <=> AMP + Diphosphate + Selenomethionyl-tRNA(Met) (R04773, EC 6.1.1.10). Catalysed by methionyl-tRNA synthetase: metG (M3L71_05205).
- Selenite => Hydrogen selenide. Hydrogen selenide + 3 NADP+ + 3 H2O <=> Selenite + 3 NADPH + 5 H+ (R03596, EC 1.8.1.9). Catalysed by thioredoxin reductase (NADPH): M3L71_00905, trxB (M3L71_05695).
- Methylselenic acid => Methaneselenol. 2 NADPH + 2 H+ + Methylselenic acid <=> 2 NADP+ + 2 H2O + Methaneselenol (R09372, EC 1.8.1.9). Catalysed by thioredoxin reductase (NADPH): M3L71_00905, trxB.

Name of this pathway: Selenocompound metabolism - Wolbachia endosymbiont of Frankliniella intonsa
KEGG pathway wend00450
Class: Metabolism > Metabolism of other amino acids
